iECSP_1301 (pascalaldo/bigg_models_data): Transport, periplasmatic
Organism: an organism or community that the file does not name
6 reactions and 1 gene.
The model file names no subsystems; reactions are grouped by the subsystem or pathway that their identifiers have in BiGG, VMH, KEGG or MetaCyc, so a group may be only a fragment of its pathway.

1. L-alanine reversible transport via proton symport (periplasm)
   L-Alanine [periplasm] + H+ [periplasm] ⇌ L-Alanine [cytosol] + H+ [cytosol]

2. L-aspartate transport in via proton symport (periplasm) reversible
   L-Aspartate [periplasm] + H+ [periplasm] ⇌ L-Aspartate [cytosol] + H+ [cytosol]

3. glycine reversible transport via proton symport (periplasm)
   Glycine [periplasm] + H+ [periplasm] ⇌ Glycine [cytosol] + H+ [cytosol]

4. uracil transport in via proton symport, reversible (periplasm)
   H+ [periplasm] + Uracil [periplasm] ⇌ H+ [cytosol] + Uracil [cytosol]
   Genes: ECSP_1175

5. uridine transport in via proton symport; reversible (periplasm)
   H+ [periplasm] + Uridine [periplasm] ⇌ H+ [cytosol] + Uridine [cytosol]

6. cytidine transport in via proton symport; reversible (periplasm)
   Cytidine [periplasm] + H+ [periplasm] ⇌ Cytidine [cytosol] + H+ [cytosol]